A KEGG organism pathway
Organism: Weissella tructae W-1 (Prokaryotes > Bacteria > Bacilli > Weissella)
Genes are placed on KEGG's reference pathway by orthology. The organism may not use every step.
Only part of this genome's gene assignments is listed here.

## Reactions
- Pyruvate => (S)-2-Acetolactate. (S)-2-Acetolactate + CO2 <=> 2 Pyruvate (R00226, EC 2.2.1.6). Catalysed by acetolactate synthase I/II/III large subunit: alsS (KHQ32_05700).
- (S)-2-Acetolactate => (R)-Acetoin. (S)-2-Acetolactate <=> (R)-Acetoin + CO2 (R02948, EC 4.1.1.5). Catalysed by acetolactate decarboxylase: budA (KHQ32_05705).

This pathway is C5-Branched dibasic acid metabolism - Weissella tructae W-1.
KEGG pathway wtr00660
Class: Metabolism > Carbohydrate metabolism
